Vitamin B2 metabolism in Helicobacter pylori Hp P 11
Subsystem of AGORA2 Helicobacter pylori Hp P 11, a genome-scale metabolic model of Helicobacter pylori Hp P 11, version 2.01. It holds 11 reactions and 10 genes.
Reactions are grouped by the subsystem they have in other AGORA2 strains.

reaction | equation | compartment | EC | gene rule | PMID
DB4PS: 3,4-Dihydroxy-2-butanone-4-phosphate synthase | D-ribulose 5-phosphate(2-) -> 3,4-dihydroxy-2-butanone 4-phosphate + Formate + proton | cytoplasm | 4.1.99.12 | 992078.3.1108_6.peg | -
RBFSa: riboflavin synthase | 4-(1-D-Ribitylamino)-5-aminouracil + 3,4-dihydroxy-2-butanone 4-phosphate -> 6,7-Dimethyl-8-(1-D-ribityl)lumazine + 2 Water + hydrogenphosphate | cytoplasm | 2.5.1.9 | 992078.3.28_8.peg | -
RBFSb: riboflavin synthase | 2 6,7-Dimethyl-8-(1-D-ribityl)lumazine -> 4-(1-D-Ribitylamino)-5-aminouracil + Riboflavin | cytoplasm | 2.5.1.9 | 992078.3.11_10.peg | -
RBFK: Riboflavin Kinase | ATP + Riboflavin -> ADP + FMN + proton | cytoplasm | 2.7.1.26 | 992078.3.415_17_19.peg | -
FMNAT: FMN Adenylyltransferase | ATP + FMN + proton -> Flavin adenine dinucleotide oxidized + Diphosphate | cytoplasm | 2.7.7.2 | 992078.3.415_17_19.peg | -
DHPPDA2: diaminohydroxyphosphoribosylaminopryrimidine deaminase (25drapp) | 2,5-Diamino-6-(ribosylamino)-4-(3H)-pyrimidinone 5-phosphate + Water + proton -> 5-Amino-6-(5-phosphoribosylamino)uracil + Ammonium | cytoplasm | 3.5.4.26 | 992078.3.1429_2_5.peg | -
APRAUR: 5-amino-6-(5-phosphoribosylamino)uracil reductase | 5-Amino-6-(5-phosphoribosylamino)uracil + proton + Nicotinamide adenine dinucleotide phosphate - reduced -> 5-Amino-6-(5-phosphoribitylamino)uracil + Nicotinamide adenine dinucleotide phosphate | cytoplasm | 1.1.1.193 | 992078.3.1429_2_5.peg | -
FERO: Ferroxidase | 4 Fe2+ + 4 proton + O2 -> 4 Fe3+ + 2 Water | cytoplasm | 1.16.3.1 | AYS06_RS01435 | -
GTPCII: GTP cyclohydrolase II | GTP + 3 Water -> 2,5-Diamino-6-hydroxy-4-(5-phosphoribosylamino)-pyrimidine + Formate + 2 proton + Diphosphate | cytoplasm | 3.5.4.25 | 992078.3."1105.peg or 992078.3.1108_6".peg | -
DHPPDA: diaminohydroxyphosphoribosylaminopyrimidine deaminase | 2,5-Diamino-6-hydroxy-4-(5-phosphoribosylamino)-pyrimidine + Water + proton -> 5-Amino-6-(5-phosphoribosylamino)uracil + Ammonium | cytoplasm | 3.5.4.26 | AYS06_RS06820 and AYS06_RS06820 | -
GTPDPK: GTP diphosphokinase | ATP + GTP -> AMP + Guanosine 3-diphosphate 5-triphosphate + proton | cytoplasm | 2.7.6.5 | AYS06_RS05190 | -

Genes: 992078.3.1429_2_5.peg, 992078.3.1108_6.peg, AYS06_RS06820, AYS06_RS01435, 992078.3.415_17_19.peg, 992078.3."1105.peg, 992078.3.1108_6".peg, AYS06_RS05190, 992078.3.28_8.peg, 992078.3.11_10.peg